Propanoate metabolism in Enterococcus faecalis V583
Subsystem of 226185.9 (emmamglass/PATHGENN), a genome-scale metabolic model of Enterococcus faecalis V583. It holds 8 reactions and 12 genes.
The model file names no subsystems; reactions are grouped by the subsystem or pathway that their identifiers have in BiGG, VMH, KEGG or MetaCyc, so a group may be only a fragment of its pathway.
Gene identifiers with a prefix, such as efa:EF0255, appear to be sequence matches in KEGG and can belong to other species.

1. 2-Hydroxybutyrate:NAD+ oxidoreductase (rxn00741_c), EC 1.1.1.27
   2-Hydroxybutyrate + NAD <=> 2-Oxobutyrate + NADH + H+  (cytosol)
   Genes: efa:EF0255 or efa:EF0641

2. 2-Oxobutanoate formate lyase (rxn35425_c), EC 2.3.1.-, 2.3.1.54
   CoA + 2-Oxobutyrate <=> Formate + Propionyl-CoA  (cytosol)
   Genes: efa:EF1613

3. PTAALT-RXN (rxn28107_c), EC 2.3.1.-, 2.3.1.222, 2.3.1.8
   Propionyl-CoA + Phosphate <=> Propionyl phosphate + CoA  (cytosol)
   Genes: efn:DENG_01791 or rtg:NCTC13098_06494 or efa:EF0949

4. ATP:propanoate phosphotransferase (rxn28091_c), EC 2.7.2.1, 2.7.2.15
   ATP + Propionate <=> ADP + Propionyl phosphate  (cytosol)
   Genes: achr:C2U31_11105 or efa:EF1983

5. Propionyladenylate:Coa Propionyltransferase (rxn35424_c), EC 6.2.1.1, 6.2.1.17
   CoA + Propionyladenylate <=> AMP + H+ + Propionyl-CoA  (cytosol)
   Genes: llm:llmg_0627 or msv:Mesil_1587

6. ATP:propanoate adenyltransferase (rxn35418_c), EC 6.2.1.1, 6.2.1.17
   Propionate + ATP => Propionyladenylate + PPi  (cytosol)
   Genes: llm:llmg_0627 or msv:Mesil_1587

7. Propane-1,3-diol:NAD+ 1-oxidoreductase (rxn01710_c), EC 1.1.1.1, 1.1.1.202
   Propanal + NADH + H+ <=> Optal + NAD  (cytosol)
   Genes: efi:OG1RF_11349

8. Glycerone-Phosphate Phosphate-Lyase (Methylglyoxal-Forming) (rxn00748_c), EC 4.2.3.3
   Glycerone-phosphate => Phosphate + 2-Oxopropanal  (cytosol)
   Genes: efa:EF0939